EMBL GEMs Clostridium hylemonae DSM 15053: Histidine metabolism
Organism: Clostridium hylemonae DSM 15053
10 reactions and 12 genes.
The model file names no subsystems; reactions are grouped by the subsystem or pathway that their identifiers have in BiGG, VMH, KEGG or MetaCyc, so a group may be only a fragment of its pathway.

- Allantoate + H2O <-> (-)-Ureidoglycolate + Urea in the cytosol. Allantoate amidinohydrolase  reversible (EC 3.5.3.4), encoded by WP_040435694.1.
- 1-(5-Phosphoribosyl)-5-[(5-phosphoribosylamino)methylideneamino]imidazole-4-carboxamide <-> 5-[(5-phospho-1-deoxyribulos-1-ylamino)methylideneamino]-1-(5-phosphoribosyl)imidazole-4-carboxamide in the cytosol. 1-(5-phosphoribosyl)-5-[(5-phosphoribosylamino)methylideneamino)imidazole-4-carboxamide isomerase (EC 5.3.1.16), encoded by WP_006442272.1.
- L-Glutamine + 5-[(5-phospho-1-deoxyribulos-1-ylamino)methylideneamino]-1-(5-phosphoribosyl)imidazole-4-carboxamide -> 5-Amino-1-(5-Phospho-D-ribosyl)imidazole-4-carboxamide + D-erythro-1-(Imidazol-4-yl)glycerol 3-phosphate + L-Glutamate + H+ in the cytosol. Imidazole-glycerol-3-phosphate synthase (EC 4.1.3.-), encoded by WP_006444259.1 or (WP_006444259.1 and WP_040435752.1).
- D-erythro-1-(Imidazol-4-yl)glycerol 3-phosphate -> H2O + 3-(Imidazol-4-yl)-2-oxopropyl phosphate in the cytosol. Imidazoleglycerol-phosphate dehydratase (EC 4.2.1.19), encoded by WP_040434582.1.
- L-Glutamate + 3-(Imidazol-4-yl)-2-oxopropyl phosphate -> 2-Oxoglutarate + L-Histidinol phosphate in the cytosol. Histidinol-phosphate transaminase (EC 2.6.1.9), encoded by WP_006441802.1.
- H2O + L-Histidinol phosphate -> L-Histidinol + Phosphate in the cytosol. Histidinol-phosphatase (EC 3.1.3.15), encoded by WP_040435706.1.
- H2O + L-Histidinol + 2 NAD+ -> 3 H+ + L-Histidine + 2 NADH in the cytosol. Histidinol dehydrogenase (EC 1.1.1.23), encoded by WP_040434583.1.
- ATP + Alpha-D-Ribose 5-phosphate <-> AMP + H+ + 5-Phospho-alpha-D-ribose 1-diphosphate in the cytosol. Phosphoribosylpyrophosphate synthetase (EC 2.7.6.1), encoded by WP_006444622.1 or WP_040435186.1.
- ATP + 5-Phospho-alpha-D-ribose 1-diphosphate -> Diphosphate + 1-(5-Phosphoribosyl)-ATP in the cytosol. ATP phosphoribosyltransferase (EC 2.4.2.17), encoded by WP_006441448.1.
- H2O + 1-(5-Phosphoribosyl)-ATP -> H+ + Diphosphate + 1-(5-Phosphoribosyl)-AMP in the cytosol. Phosphoribosyl-ATP pyrophosphatase (EC 3.6.1.31), encoded by WP_006441445.1.

Genes: WP_040435694.1, WP_006441448.1, WP_040434583.1, WP_040435706.1, WP_006441802.1, WP_006444259.1, WP_040435752.1, WP_040434582.1, WP_006441445.1, WP_006442272.1, WP_006444622.1, WP_040435186.1